5-oxo-L-proline metabolism in an organism or community that the file does not name
Subsystem of bin_155 (David-Lee86/min-com-choc), a genome-scale metabolic model of an organism or community that the file does not name. It holds 6 reactions and 11 genes.

reaction | equation | compartment | EC | gene rule | PMID
RXN-19022 | γ-L-glutamyl 5-phosphate -> 5-oxo-L-proline + phosphate + H+ | cytosol | - | - | -
5-Oxoproline amidohydrolase (ATP-hydrolysing) | 5-oxo-L-proline + 2 H2O + ATP -> H+ + L-glutamate + phosphate + ADP | cytosol | - | (bin_155_contig188_463_1326_-) or (bin_155_contig188_1404_1805_-) or (bin_155_contig188_2802_2942_-) or (bin_155_contig188_2398_2673_-) or (bin_155_contig188_144_269_-) or (bin_155_contig283_1_525_+) or (bin_155_contig188_3759_3983_-) or (bin_155_contig283_473_694_+) or (bin_155_contig188_1871_2401_-) | -
RXNQT-4304 | glutathione -> L-cysteinylglycine + 5-oxo-L-proline | cytosol | - | - | -
RXN-19146 | a [protein] with an N-terminal L-glutamate -> a [protein] with an N-terminal 5-oxo-L-proline + H2O | cytosol | - | - | -
5-oxoprolyl-peptidase | a [protein] with an N-terminal 5-oxo-L-proline + H2O -> 5-oxo-L-proline + a peptide | cytosol | - | bin_155_contig816_272_433_- | -
glutaminyl-peptide cyclotransferase | a [protein] with an N-terminal L-glutamine -> a [protein] with an N-terminal 5-oxo-L-proline + ammonium | cytosol | - | bin_155_contig979_5720_5980_+ | -

Genes: bin_155_contig816_272_433_-, bin_155_contig188_463_1326_-, bin_155_contig188_1404_1805_-, bin_155_contig188_2802_2942_-, bin_155_contig188_2398_2673_-, bin_155_contig188_144_269_-, bin_155_contig283_1_525_+, bin_155_contig188_3759_3983_-, bin_155_contig283_473_694_+, bin_155_contig188_1871_2401_-, bin_155_contig979_5720_5980_+